iFF708 (Sophlechim/Modelagem-in-silico-de-plataformas-microbianas-em-escala-gen-mica): Methane metabolism
Organism: Saccharomyces cerevisiae S288C
3 reactions and 3 genes.

reaction | equation | compartment | EC | gene rule | PMID
Formate dehydrogenase 2 | formate_CH2O2 + NAD(+)_C21H27N7O14P2 → NADH_C21H29N7O14P2 + CO2_CO2 | cytosol | 1.2.1.2 | FDH2 | -
Formate dehydrogenase 2 | formate_CH2O2 + NAD(+)_C21H27N7O14P2 → NADH_C21H29N7O14P2 + CO2_CO2 | cytosol | 1.2.1.2 | YPL276W | -
Formate dehydrogenase 1 | formate_CH2O2 + NAD(+)_C21H27N7O14P2 → NADH_C21H29N7O14P2 + CO2_CO2 | cytosol | 1.2.1.2 | FDH1 | -